iCre1355_auto (pramotec/GSMN_chlamy): Butanoate metabolism
Organism: Chlamydomonas reinhardtii
19 reactions and 12 genes.

- (R)-3-Hydroxybutanoyl-CoA <-> Crotonoyl-CoA + H2O in the cytosol. (3R)-3-Hydroxybutanoyl-CoA hydro-lyase (EC 4.2.1.55), encoded by Cre02.g091850.t1.2.
- Butanoyl-CoA + NAD+ <-> Crotonoyl-CoA + NADH + H+ in the cytosol. butanoyl-CoA:(acceptor) 2,3-oxidoreductase, encoded by Cre06.g296400.t1.2.
- (S)-3-Hydroxybutanoyl-CoA <-> Crotonoyl-CoA + H2O in the cytosol. 3-Hydroxybutanoyl-CoA hydro-lyase, encoded by Cre16.g695050.t1.2 or Cre02.g091850.t1.2.
- (R)-3-Hydroxybutanoate + NAD+ <-> Acetoacetate + NADH + H+ in the mitochondria. 3-Hydroxybutanoate:NAD+ oxidoreductase, mitochondria, encoded by Cre07.g352450.t1.2.
- (R)-3-Hydroxybutanoate + NAD+ <-> Acetoacetate + NADH + H+ in the glyoxysome. 3-Hydroxybutanoate:NAD+ oxidoreductase, glyoxysome (EC 1.1.1.30), encoded by Cre07.g352450.t1.2.
- 2-(alpha-Hydroxyethyl)thiamine diphosphate + Pyruvate -> (S)-2-Acetolactate + Thiamine diphosphate in the chloroplast. 2-Acetolactate pyruvate-lyase (carboxylating), chloroplast (EC 2.2.1.6), encoded by Cre01.g055453.t1.1 and Cre09.g386758.t1.1.
- 2-(alpha-Hydroxyethyl)thiamine diphosphate + Pyruvate -> (S)-2-Acetolactate + Thiamine diphosphate in the mitochondria. 2-Acetolactate pyruvate-lyase (carboxylating), mitochondria (EC 2.2.1.6), encoded by Cre01.g055453.t1.1 and Cre09.g386758.t1.1.
- Butanal + CoA + NAD+ -> Butanoyl-CoA + NADH + H+ in the cytosol. butanal:NAD+ oxidoreductase (CoA-acylating), encoded by Cre17.g746997.t1.1.
- Butanoyl-CoA + Acetate <-> Butyrate (n-C4:0) + Acetyl-CoA in the cytosol. butanoyl-CoA:acetate CoA transferase, no gene assigned.
- Butanal + CoA + NAD+ -> Butanoyl-CoA + NADH + H+ in the chloroplast. butanal:NAD+ oxidoreductase (CoA-acylating), chloroplast (EC 1.2.1.10, 1.2.1.57, 1.2.1.87), encoded by Cre17.g746997.t1.1.
- Butanal + NADH + H+ -> 1-Butanol + NAD+ in the cytosol. butanol synthase (EC 1.1.1, 1.1.1.-), encoded by Cre09.g398252.t1.1.
- Butanal + NADPH + H+ -> 1-Butanol + NADP+ in the cytosol. butanol synthase (NADPH) (EC 1.1.1, 1.1.1.-, 1.1.1.1), encoded by Cre09.g398252.t1.1.
- Succinic semialdehyde + NAD+ + H2O -> Succinate + NADH + 2 H+ in the chloroplast. succinate-semialdehyde:NAD+ oxidoreductase, chloroplast (EC 1.2.1.16, 1.2.1.24), encoded by Cre08.g381702.t1.1.
- Succinic semialdehyde + NAD+ + H2O -> Succinate + NADH + 2 H+ in the mitochondria. succinate-semialdehyde:NAD+ oxidoreductase, mitochondria, encoded by Cre08.g381702.t1.1.
- (S)-3-Hydroxybutanoyl-CoA <-> Crotonoyl-CoA + H2O in the mitochondria. 3-Hydroxybutanoyl-CoA hydro-lyase, mitochondria, encoded by Cre10.g463150.t1.1 or Cre16.g695050.t1.2 or Cre03.g190850.t1.2.
- Acetoacetyl-CoA + NADPH + H+ <-> (S)-3-Hydroxybutanoyl-CoA + NADP+ in the cytosol. 3-Hydroxybutanoyl-CoA:NADP+ oxidoreductase (EC 1.1.1.157, 1.1.1.35), encoded by Cre12.g534350.t1.2.
- (S)-3-Hydroxybutanoyl-CoA + NAD+ -> Acetoacetyl-CoA + NADH + H+ in the cytosol. 3-Hydroxybutanoyl-CoA:NAD+ oxidoreductase, encoded by Cre16.g695050.t1.2.
- Acetoacetyl-CoA + NADPH + H+ <-> (S)-3-Hydroxybutanoyl-CoA + NADP+ in the mitochondria. 3-Hydroxybutanoyl-CoA:NADP+ oxidoreductase, mitochondria (EC 1.1.1.157, 1.1.1.35), encoded by Cre12.g534350.t1.2.
- (S)-3-Hydroxybutanoyl-CoA + NAD+ -> Acetoacetyl-CoA + NADH + H+ in the mitochondria. 3-Hydroxybutanoyl-CoA:NAD+ oxidoreductase, mitochondria, encoded by Cre16.g695050.t1.2 or Cre03.g190850.t1.2.